Glycolysis / Gluconeogenesis in Amoebophilus asiaticus (strain 5a2)
Subsystem of Path2Models BMID000000141214, a genome-scale metabolic model of Amoebophilus asiaticus (strain 5a2). It holds 25 reactions and 28 genes.
The model assigns no subsystems; reactions are grouped by the KEGG pathway of their KEGG reaction, so a group may be only a fragment of its pathway. Arrows are two-way because the pipeline did not curate directions.

reaction | equation | compartment | EC | gene rule | PMID
MNXR2184_i: D-fructose-1,6-bisphosphate D-glyceraldehyde-3-phosphate-lyase (glycerone-phosphate-forming) | D-fructofuranose 1,6-bisphosphate(4-) <=> D-glyceraldehyde 3-phosphate + glycerone phosphate | intracellular | 4.1.2.13 | Aasi_1430 or MetaCyc_GKEN_1573_MONOMER | -
MNXR2549_i: D-glyceraldehyde-3-phosphate:NAD+ oxidoreductase (phosphorylating) | H(+) + NADH(2-) + 3-phosphonato-D-glyceroyl phosphate(4-) <=> D-glyceraldehyde 3-phosphate + NAD(+) + phosphate | intracellular | 1.2.1.12, 1.2.1.13, 1.2.1.59 | Aasi_1069 or MetaCyc_GKEN_1167_MONOMER | -
MNXR5115_i: D-glyceraldehyde-3-phosphate aldose-ketose-isomerase | glycerone phosphate <=> D-glyceraldehyde 3-phosphate | intracellular | 5.3.1.1 | Aasi_1507 or MetaCyc_GKEN_254_MONOMER | -
MNXR2550_i: D-glyceraldehyde-3-phosphate:NADP+ oxidoreductase (phosphorylating) | H(+) + 3-phosphonato-D-glyceroyl phosphate(4-) + NADPH <=> NADP(+) + D-glyceraldehyde 3-phosphate + phosphate | intracellular | 1.2.1.13, 1.2.1.59 | Aasi_1069 | -
MNXR60456_i: enzyme N6-(dihydrolipoyl)lysine:NAD+ oxidoreductase | H(+) + NADH(2-) + Enzyme N6-(lipoyl)lysine <=> dihydrolipoylprotein + NAD(+) | intracellular | 1.8.1.4 | Aasi_0435 or Aasi_0642 or Aasi_0029 or Aasi_0651 or Aasi_1605 | -
MNXR15075_i: acetyl-CoA:enzyme N6-(dihydrolipoyl)lysine S-acetyltransferase | dihydrolipoylprotein + acetyl-CoA(4-) <=> CoA + [Dihydrolipoyllysine-residue acetyltransferase] S-acetyldihydrolipoyllysine | intracellular | 2.3.1.12 | Aasi_0029 or Aasi_0435 or Aasi_0651 or Aasi_1605 | -
MNXR59470_i: R03270 | H(+) + [Dihydrolipoyllysine-residue acetyltransferase] S-acetyldihydrolipoyllysine + Thiamine diphosphate <=> 2-Hydroxyethyl-ThPP + Enzyme N6-(lipoyl)lysine | intracellular | 1.2.4.1 | Aasi_0651 or Aasi_1605 or Aasi_0029 or Aasi_0435 | -
MNXR59103_i: pyruvate:thiamin diphosphate acetaldehydetransferase (decarboxylating) | H(+) + H(+) + pyruvate + Thiamine diphosphate <=> CO(2) + 2-Hydroxyethyl-ThPP | intracellular | 1.2.4.1, 2.2.1.6, 4.1.1.1 | Aasi_0651 or Aasi_1605 or Aasi_0114 or Aasi_0029 or Aasi_0435 | -
MNXR4383_i: ATP:oxaloacetate carboxy-lyase (transphosphorylating;phosphoenolpyruvate-forming) | CO(2) + ADP + phosphoenolpyruvate <=> ATP + oxaloacetate | intracellular | 4.1.1.49 | Aasi_1049 or MetaCyc_GKEN_1143_MONOMER | -
MNXR55831_i: GTP:oxaloacetate carboxy-lyase (adding GTP;phosphoenolpyruvate-forming) | H(+) + oxaloacetate + GTP <=> CO(2) + GDP(2-) + phosphoenolpyruvate | intracellular | 4.1.1.32 | Aasi_1049 or MetaCyc_GKEN_1143_MONOMER | -
MNXR56605_i: pyruvate:ferredoxin 2-oxidoreductase (CoA-acetylating) | H(+) + CO(2) + reduced ferredoxin + acetyl-CoA(4-) <=> CoA + oxidized ferredoxin + pyruvate | intracellular | 1.2.7.-, 1.2.7.1 | Aasi_0029 or Aasi_0435 or Aasi_0651 or Aasi_1605 | -
MNXR4545_i: ATP:pyruvate 2-O-phosphotransferase | pyruvate + ATP <=> H(+) + ADP + phosphoenolpyruvate | intracellular | 2.7.1.40 | Aasi_1209 or Aasi_1420 or Aasi_0474 or MetaCyc_GKEN_1324_MONOMER | -
MNXR1898_i: 2-phospho-D-glycerate hydro-lyase (phosphoenolpyruvate-forming) | H2O + phosphoenolpyruvate <=> 2-phospho-D-glycerate | intracellular | 4.2.1.11 | Aasi_0151 or MetaCyc_GKEN_159_MONOMER | -
MNXR4195_i: 2-Phospho-D-glycerate 2,3-phosphomutase | 3-phospho-D-glycerate <=> 2-phospho-D-glycerate | intracellular | 5.4.2.1, 5.4.2.4 | Aasi_0287 or MetaCyc_GKEN_302_MONOMER | -
MNXR57656_i: ITP:oxaloacetate carboxy-lyase (adding ITP; phosphoenolpyruvate-forming) | H(+) + CO(2) + phosphoenolpyruvate + IDP <=> ITP(3-) + oxaloacetate | intracellular | 4.1.1.32, 4.1.1.49 | Aasi_1049 | -
MNXR3215_i: (S)-Lactate:NAD+ oxidoreductase | H(+) + NADH(2-) + pyruvate <=> (S)-lactate + NAD(+) | intracellular | 1.1.1.27 | - | -
MNXR39683_i: D-Fructose-1,6-bisphosphate 1-phosphohydrolase | H2O + D-fructofuranose 1,6-bisphosphate(4-) <=> beta-D-fructofuranose 6-phosphate(2-) + phosphate | intracellular | 3.1.3.11 | Aasi_0370 or MetaCyc_GKEN_402_MONOMER | -
MNXR35757_i: alpha-D-Glucose 6-phosphate ketol-isomerase | beta-D-fructofuranose 6-phosphate(2-) <=> alpha-D-glucose 6-phosphate(2-) | intracellular | 5.3.1.9 | Aasi_1065 | -
MNXR6501_i: alpha-D-Glucose 6-phosphate ketol-isomerase | alpha-D-glucose 6-phosphate(2-) <=> beta-D-glucose 6-phosphate(2-) | intracellular | 5.1.3.15, 5.3.1.9 | Aasi_1065 | -
MNXR31472_i: D-glucose-6-phosphate aldose-ketose-isomerase | beta-D-fructofuranose 6-phosphate(2-) <=> beta-D-glucose 6-phosphate(2-) | intracellular | 5.3.1.9 | Aasi_1065 | -
MNXR34277_i: alpha-D-Glucose 1-phosphate 1,6-phosphomutase | alpha-D-glucose 6-phosphate(2-) <=> alpha-D-glucose 1-phosphate(2-) | intracellular | 5.4.2.10, 5.4.2.2, 5.4.2.5, 5.4.2.6, 5.4.2.8 | MetaCyc_GKEN_18_MONOMER | -
MNXR39694_i: ATP:D-fructose-6-phosphate 1-phosphotransferase | H(+) + D-fructofuranose 1,6-bisphosphate(4-) + ADP <=> ATP + beta-D-fructofuranose 6-phosphate(2-) | intracellular | 2.7.1.11 | Aasi_0370 | -
MNXR39702_i: ADP:D-fructose-6-phosphate 1-phosphotransferase | H(+) + AMP + D-fructofuranose 1,6-bisphosphate(4-) <=> ADP + beta-D-fructofuranose 6-phosphate(2-) | intracellular | 2.7.1.146 | Aasi_0370 | -
MNXR1775_i: 3-phospho-D-glycerate 1,2-phosphomutase | H(+) + 2,3-bisphosphonato-D-glycerate(5-) <=> 3-phosphonato-D-glyceroyl phosphate(4-) | intracellular | 5.4.2.1, 5.4.2.4 | MetaCyc_GKEN_302_MONOMER | -
MNXR4189_i: ATP:3-phospho-D-glycerate 1-phosphotransferase | 3-phosphonato-D-glyceroyl phosphate(4-) + ADP <=> 3-phospho-D-glycerate + ATP | intracellular | 2.7.2.3 | Aasi_0736 or MetaCyc_GKEN_811_MONOMER | -

Genes: Aasi_1430, MetaCyc_GKEN_1573_MONOMER, Aasi_0651, Aasi_1605, Aasi_0114, Aasi_0029, Aasi_0435, Aasi_1209, Aasi_1420, Aasi_0474, MetaCyc_GKEN_1324_MONOMER, Aasi_0151, MetaCyc_GKEN_159_MONOMER, Aasi_0287, MetaCyc_GKEN_302_MONOMER, Aasi_1069, MetaCyc_GKEN_1167_MONOMER, Aasi_1507, MetaCyc_GKEN_254_MONOMER, Aasi_0370, MetaCyc_GKEN_402_MONOMER, Aasi_1065, Aasi_0642, Aasi_0736, MetaCyc_GKEN_811_MONOMER, Aasi_1049, MetaCyc_GKEN_1143_MONOMER, MetaCyc_GKEN_18_MONOMER